Path2Models BMID000000140551: Tropane, piperidine and pyridine alkaloid biosynthesis
Organism: Thermus scotoductus (strain ATCC 700910 / SA-01)
2 reactions and 3 genes.
The model assigns no subsystems; reactions are grouped by the KEGG pathway of their KEGG reaction, so a group may be only a fragment of its pathway. Arrows are two-way because the pipeline did not curate directions.

1. L-Phenylalanine:2-oxoglutarate aminotransferase, EC 2.6.1.1, 2.6.1.24, 2.6.1.42, 2.6.1.5, 2.6.1.57, 2.6.1.58, 2.6.1.60, 2.6.1.7, 2.6.1.9
   2-oxoglutarate + L-phenylalanine <-> keto-phenylpyruvate + L-glutamate  (intracellular)
   Genes: TSC_c10570 or TSC_c24520 or MetaCyc_GCD4_2449_MONOMER
   KEGG R00694

2. L-phenylalanine:pyruvate aminotransferase, EC 2.6.1.58
   pyruvate + L-phenylalanine <-> keto-phenylpyruvate + L-alanine zwitterion  (intracellular)
   Genes: TSC_c10570 or TSC_c24520
   KEGG R00692

Genes: TSC_c10570, TSC_c24520, MetaCyc_GCD4_2449_MONOMER